Cardiolipin Biosynthesis CL(20:2(11Z,14Z)/16:0/16:1(9Z)/18:4(6Z,9Z,12Z,15Z)) (SMP0220644, PW222337)

Organism: Homo sapiens
Category: Metabolite Pathway / Metabolic

Summary:
Cardiolipin (CL) is an important component of the inner mitochondrial membrane where it constitutes about 20% of the total lipid composition. It is essential for the optimal function of numerous enzymes that are involved in mitochondrial energy metabolism (Wikipedia). Cardiolipin biosynthesis occurs mainly in the mitochondria, but there also exists an alternative synthesis route for CDP-diacylglycerol that takes place in the endoplasmic reticulum. This second route may supplement this pathway. All membrane-localized enzymes are coloured dark green in the image. First, dihydroxyacetone phosphate (or glycerone phosphate) from glycolysis is used by the cytosolic enzyme glycerol-3-phosphate dehydrogenase [NAD(+)] to synthesize sn-glycerol 3-phosphate. Second, the mitochondrial outer membrane enzyme glycerol-3-phosphate acyltransferase esterifies an acyl-group to the sn-1 position of sn-glycerol 3-phosphate to form 1-acyl-sn-glycerol 3-phosphate (lysophosphatidic acid or LPA). Third, the enzyme 1-acyl-sn-glycerol-3-phosphate acyltransferase converts LPA into phosphatidic acid (PA or 1,2-diacyl-sn-glycerol 3-phosphate) by esterifying an acyl-group to the sn-2 position of the glycerol backbone. PA is then transferred to the inner mitochondrial membrane to continue cardiolipin synthesis. Fourth, magnesium-dependent phosphatidate cytidylyltransferase catalyzes the conversion of PA into CDP-diacylglycerol. Fifth, CDP-diacylglycerol--glycerol-3-phosphate 3-phosphatidyltransferase synthesizes phosphatidylglycerophosphate (PGP). Sixth, phosphatidylglycerophosphatase and protein-tyrosine phosphatase dephosphorylates PGP to form phosphatidylglycerol (PG). Last, cardiolipin synthase catalyzes the synthesis of cardiolipin by transferring a phosphatidyl group from a second CDP-diacylglycerol to PG. It requires a divalent metal cation cofactor.

Proteins:
Glycerol-3-phosphate dehydrogenase [NAD(+)], cytoplasmic (GPD1, P21695); 1-Acyl-sn-glycerol-3-phosphate acyltransferase epsilon (AGPAT5, Q9NUQ2); Phosphatidate cytidylyltransferase 2 (CDS2, O95674); CDP-diacylglycerol--glycerol-3-phosphate 3-phosphatidyltransferase, mitochondrial (PGS1, Q32NB8); Phosphatidylglycerophosphatase and protein-tyrosine phosphatase 1 (PTPMT1, Q8WUK0); Cardiolipin synthase (CRLS1, Q9UJA2); Glycerol-3-phosphate acyltransferase

Genes in the diagram:
GPAM

Metabolites:
Coenzyme A; Cytidine monophosphate; Cytidine triphosphate; Dihydroxyacetone phosphate; Eicosadienoyl-CoA; Glycerol 3-phosphate; Hydrogen Ion; LysoPA(20:2(11Z,14Z)/0:0); NAD; NADH; PA(20:2(11Z,14Z)/16:0); PG(16:0/16:0); Phosphate; Pyrophosphate; Water

Reactions among these elements:
1. Dihydroxyacetone phosphate + NADH => Glycerol 3-phosphate + NAD; catalyst: Glycerol-3-phosphate dehydrogenase [NAD(+)], cytoplasmic (GPD1)
2. Eicosadienoyl-CoA + Glycerol 3-phosphate => Coenzyme A + LysoPA(20:2(11Z,14Z)/0:0); catalyst: Glycerol-3-phosphate acyltransferase (GPAM)

References:
PMID 16678169, PMID 21173190, PMID 22409430, PMID 16460752, PMID 24549054, PMID 7772607, PMID 14702039, PMID 17974005